AGORA2 Escherichia coli O104 H4 str Ec11 9941: Fluorobenzoate degradation
Organism: Escherichia coli O104 H4 str Ec11 9941
3 reactions and 1 gene.

1. 3-fluorocyclohexadiene-cis,cis-1,2-diol-1-carboxylate:NAD+oxidoreductase (decarboxylating) (3FCHDCOR)
   3-Fluorocyclohexadiene-cis,cis-1,2-diol-1-carboxylate + NAD+ => 3-Fluorocatechol + CO2 + NADH  (cytosol)
   Genes: WP_000347664.1

2. 4-fluorocyclohexadiene-cis,cis-1,2-diol-1-carboxylate:NAD+oxidoreductase (decarboxylating) (4FCHDCOR)
   4-Fluorocyclohexadiene-cis,cis-1,2-diol-1-carboxylate + NAD+ <=> 4-Fluorocatechol + CO2 + NADH  (cytosol)
   Genes: WP_000347664.1

3. 5-Fluorocyclohexadiene-cis,cis-1,2-diol-1-carboxylate:NAD+oxidoreductase (decarboxylating) (5FCHDCOR)
   5-Fluorocyclohexadiene-cis,cis-1,2-diol-1-carboxylate + NAD+ <=> 4-Fluorocatechol + CO2 + NADH  (cytosol)
   Genes: WP_000347664.1